# Biosynthesis of nucleotide sugars - Thermotoga sp. RQ7
KEGG pathway thr01250
Organism: Thermotoga sp. RQ7 (Prokaryotes > Bacteria > Thermotogota > Thermotoga)
Derived from the reference map by orthology, which does not show that the pathway is active here.
Class: Pathway map

## UDP-MurNAc biosynthesis, Fru-6P => UDP-MurNAc (module M00995, complete in this genome)
Step 1: D-Fructose 6-phosphate => D-Glucosamine 6-phosphate. L-Glutamine + D-Fructose 6-phosphate <=> L-Glutamate + D-Glucosamine 6-phosphate (R00768, EC 2.6.1.16). Catalysed by glutamine---fructose-6-phosphate transaminase (isomerizing): TRQ7_00585, TRQ7_04225.
Step 2: D-Glucosamine 6-phosphate => alpha-D-Glucosamine 1-phosphate. alpha-D-Glucosamine 1-phosphate <=> D-Glucosamine 6-phosphate (R02060, EC 5.4.2.10). Catalysed by phosphoglucosamine mutase: glmM (TRQ7_04015).
Step 3: alpha-D-Glucosamine 1-phosphate => N-Acetyl-alpha-D-glucosamine 1-phosphate. Acetyl-CoA + alpha-D-Glucosamine 1-phosphate <=> CoA + N-Acetyl-alpha-D-glucosamine 1-phosphate (R05332, EC 2.3.1.157). Catalysed by bifunctional UDP-N-acetylglucosamine pyrophosphorylase / glucosamine-1-phosphate N-acetyltransferase: glmU (TRQ7_05565).
Step 4: N-Acetyl-alpha-D-glucosamine 1-phosphate => UDP-N-acetyl-alpha-D-glucosamine. UTP + N-Acetyl-alpha-D-glucosamine 1-phosphate <=> Diphosphate + UDP-N-acetyl-alpha-D-glucosamine (R00416, EC 2.7.7.23). Catalysed by bifunctional UDP-N-acetylglucosamine pyrophosphorylase / glucosamine-1-phosphate N-acetyltransferase: glmU.
Step 5: UDP-N-acetyl-alpha-D-glucosamine => UDP-N-acetyl-3-(1-carboxyvinyl)-D-glucosamine. Phosphoenolpyruvate + UDP-N-acetyl-alpha-D-glucosamine <=> UDP-N-acetyl-3-(1-carboxyvinyl)-D-glucosamine + Orthophosphate (R00660, EC 2.5.1.7). Catalysed by UDP-N-acetylglucosamine 1-carboxyvinyltransferase: TRQ7_04430.
Step 6: UDP-N-acetyl-3-(1-carboxyvinyl)-D-glucosamine => UDP-N-acetylmuramate. UDP-N-acetylmuramate + NAD+ <=> UDP-N-acetyl-3-(1-carboxyvinyl)-D-glucosamine + NADH + H+ (R03191, EC 1.3.1.98). Catalysed by UDP-N-acetylmuramate dehydrogenase: TRQ7_05945. Alternatively: UDP-N-acetylmuramate + NADP+ <=> UDP-N-acetyl-3-(1-carboxyvinyl)-D-glucosamine + NADPH + H+ (R03192, EC 1.3.1.98). Catalysed by UDP-N-acetylmuramate dehydrogenase: TRQ7_05945.

## GDP-Man biosynthesis, Fru-6P => GDP-Man (module M01000, complete in this genome)
Step 1: D-Fructose 6-phosphate <=> D-Mannose 6-phosphate. D-Mannose 6-phosphate <=> D-Fructose 6-phosphate (R00772, EC 5.3.1.8). Catalysed by mannose-6-phosphate isomerase: TRQ7_00980.
Step 2: D-Mannose 6-phosphate <=> D-Mannose 1-phosphate (R01818, EC 5.4.2.8). Catalysed by phosphomannomutase: TRQ7_00800.
Step 3: D-Mannose 1-phosphate => GDP-mannose. GTP + D-Mannose 1-phosphate <=> Diphosphate + GDP-mannose (R00885, EC 2.7.7.13). Catalysed by mannose-1-phosphate guanylyltransferase: TRQ7_09155.

## UDP-Gal biosynthesis, Gal => UDP-Gal (module M00554, complete in this genome)
Step 1: alpha-D-Galactose => alpha-D-Galactose 1-phosphate. ATP + alpha-D-Galactose <=> ADP + alpha-D-Galactose 1-phosphate (R01092, EC 2.7.1.6). Catalysed by galactokinase: TRQ7_08375.
Step 2: alpha-D-Galactose 1-phosphate => UDP-alpha-D-galactose. UDP-glucose + alpha-D-Galactose 1-phosphate <=> D-Glucose 1-phosphate + UDP-alpha-D-galactose (R00955, EC 2.7.7.12). Catalysed by UDPglucose--hexose-1-phosphate uridylyltransferase: TRQ7_00155, TRQ7_08370.

## Further reactions
  D-Glucose 1-phosphate => dTDP-glucose. dTTP + D-Glucose 1-phosphate <=> Diphosphate + dTDP-glucose (R02328, EC 2.7.7.24). Catalysed by glucose-1-phosphate thymidylyltransferase: TRQ7_00325.
  UDP-N-acetyl-alpha-D-glucosamine => UDP-N-acetyl-2-amino-2-deoxy-D-glucuronate. UDP-N-acetyl-alpha-D-glucosamine + 2 NAD+ + H2O <=> UDP-N-acetyl-2-amino-2-deoxy-D-glucuronate + 2 NADH + 2 H+ (R00421, EC 1.1.1.136). Catalysed by UDP-N-acetyl-D-glucosamine dehydrogenase: TRQ7_01875.
  UDP-N-acetyl-2-amino-2-deoxy-D-glucuronate => UDP-2-acetamido-2-deoxy-alpha-D-ribo-hex-3-uluronate. UDP-N-acetyl-2-amino-2-deoxy-D-glucuronate + NAD+ <=> UDP-2-acetamido-2-deoxy-alpha-D-ribo-hex-3-uluronate + NADH + H+ (R10140, EC 1.1.1.335). Catalysed by UDP-N-acetyl-2-amino-2-deoxyglucuronate dehydrogenase: TRQ7_01865.
  GDP-4-dehydro-6-deoxy-D-mannose => GDP-4-amino-4,6-dideoxy-alpha-D-mannose. GDP-4-amino-4,6-dideoxy-alpha-D-mannose + 2-Oxoglutarate <=> GDP-4-dehydro-6-deoxy-D-mannose + L-Glutamate (R10460, EC 2.6.1.102). Catalysed by perosamine synthetase: TRQ7_01940.
  alpha-D-Glucose => alpha-D-Glucose 6-phosphate. ATP + alpha-D-Glucose <=> ADP + alpha-D-Glucose 6-phosphate (R01786, EC 2.7.1.2). Catalysed by glucokinase: TRQ7_06560.
  UDP-glucose => UDP-glucuronate. UDP-glucose + H2O + 2 NAD+ <=> UDP-glucuronate + 2 NADH + 2 H+ (R00286, EC 1.1.1.22). Catalysed by UDPglucose 6-dehydrogenase: TRQ7_01590.
  UDP-N-acetyl-alpha-D-glucosamine <=> UDP-N-acetyl-D-mannosamine (R00420, EC 5.1.3.14). Catalysed by UDP-N-acetylglucosamine 2-epimerase (non-hydrolysing): TRQ7_09150.
  UDP-glucose <=> UDP-alpha-D-galactose (R00291, EC 5.1.3.2). Catalysed by UDP-glucose 4-epimerase: TRQ7_02280.
  D-Glucose 1-phosphate => ADP-glucose. ATP + D-Glucose 1-phosphate <=> Diphosphate + ADP-glucose (R00948, EC 2.7.7.27). Catalysed by glucose-1-phosphate adenylyltransferase: TRQ7_03695, TRQ7_03700.
  alpha-D-Glucose 6-phosphate <=> D-Fructose 6-phosphate (R13199, EC 5.3.1.9). Catalysed by glucose-6-phosphate isomerase: TRQ7_07525.
  D-Fructose => D-Fructose 6-phosphate. ATP + D-Fructose <=> ADP + D-Fructose 6-phosphate (R00760, EC 2.7.1.4). Catalysed by fructokinase: TRQ7_03345.

## Modules complete in this genome
  UDP-Gal biosynthesis, Gal => UDP-Gal (M00554)
  UDP-GlcNAc biosynthesis, prokaryotes, Fru-6P => UDP-GlcNAc (M00909)
  UDP-MurNAc biosynthesis, Fru-6P => UDP-MurNAc (M00995)
  GDP-Man biosynthesis, Fru-6P => GDP-Man (M01000)
